One subsystem of new_model_v2 (LewisLabUCSD/celegans_reconciliation), a genome-scale metabolic model of an organism or community that the file does not name: 7 reactions and 8 genes.

1. 3-Sulfino-L-alanine carboxy-lyase
   H+ + 3-Sulfino-L-alanine => CO2 + Hypotaurine  (cytosol)
   Genes: Y37D8A.23

2. Hypotaurine oxidase
   2 H+ + O2 + 2 Hypotaurine => 2 Taurine  (cytosol)
   Genes: unknown gene

3. (5-L-glutamyl)-peptide:taurine 5-glutamyltransferase
   Taurine + Reduced glutathione <=> Cys-Gly + 5-L-Glutamyl-taurine  (cytosol)
   Genes: C53D5.5 or H14N18.4 or T03D8.6 or T19H12.6 or Y7A9A.1 or Y97E10AR.2

4. glutaurine demand
   5-L-Glutamyl-taurine =>  (cytosol)
   Genes: NA

5. sulfinic acid oxidation
   H+ + Hydrogen peroxide + 3-Sulfino-L-alanine => H2O + L-Cysteate  (cytosol)
   Genes: NA

6. 3-Sulfo-L-alanine carboxy-lyase (taurine-forming)
   H+ + L-Cysteate => CO2 + Taurine  (cytosol)
   Genes: Y37D8A.23

7. sulfinic acid oxidation
   H+ + 3-Sulfino-L-alanine + Hydrogen peroxide => H2O + L-Cysteate  (mitochondrion)
   Genes: NA

Subsystem: Taurine and hypotaurine metabolism